Phenylalanine metabolism in Parahaemophilus parainfluenzae
Subsystem of 729.347 (emmamglass/Bacterial_Pathogens_GENRE_Database), a genome-scale metabolic model of Parahaemophilus parainfluenzae. It holds 8 reactions and 9 genes.
The model file names no subsystems; reactions are grouped by the subsystem or pathway that their identifiers have in BiGG, VMH, KEGG or MetaCyc, so a group may be only a fragment of its pathway.
The model names genes by KEGG entries, such as hpr:PARA_16700. These are probably homologs, not this organism's own genes.

1. Phenylalanine Transaminase (rxn38254_c), EC 2.6.1.1, 2.6.1.5, 2.6.1.57
   Phenylpyruvate + L-Glutamate <=> L-Phenylalanine + 2-Oxoglutarate  (cytosol)
   Genes: hpr:PARA_16700 or hpr:PARA_13590

2. 2-phenylacetamide amidohydrolase (rxn32389_c), EC 3.5.1.4
   2-Phenylacetamide + H2O + H+ <=> NH3 + PACT  (cytosol)
   Genes: lagg:B0E33_10030

3. Phenylacetate-Coa Ligase (rxn30045_c), EC 6.2.1.30
   PACT + ATP + CoA => PPi + AMP + 2 H+ + Phenylacetyl-CoA  (cytosol)
   Genes: dov:DSCO28_35770

4. Phenylacetyl-Coa:Oxygen Oxidoreductase (1,2-Epoxidizing) (rxn16679_c), EC 1.14.13.149
   O2 + Phenylacetyl-CoA + NADPH + H+ => 2-(1,2-Epoxy-1,2-dihydrophenyl)acetyl-CoA + H2O + NADP  (cytosol)
   Genes: ffa:FFWV33_04340

5. phenylacetyl-CoA:quinone oxidoreductase (rxn04999_c), EC 1.17.5.1
   2 Chinone + H2O + Phenylacetyl-CoA <=> Phenylglyoxylyl-CoA + 2 Quinol  (cytosol)
   Genes: acom:CEW83_03760 or shd:SUTH_01621

6. phenylglyoxylyl-CoA hydrolase (rxn05047_c), EC 3.1.2.25
   H2O + Phenylglyoxylyl-CoA => Benzoylformate + CoA + H+  (cytosol)
   Genes: acom:CEW83_03760 or shd:SUTH_01621

7. 2,3-Dehydroadipyl-Coa Hydratase (rxn37816_c), EC 4.2.1.17
   (3S)-3-Hydroxyadipyl-CoA <=> 5-Carboxy-2-pentenoyl-CoA + H2O  (cytosol)
   Genes: dex:HWD60_13890

8. Caffeoyl-CoA O-methyltransferase (rxn33688_c), EC 2.1.1.104
   Caffeoyl-CoA + S-Adenosyl-L-methionine <=> Feruloyl-CoA + S-Adenosyl-homocysteine + H+  (cytosol)
   Genes: fpm:LA56_1323